Drug metabolism in Homo sapiens (part 1 of 4)
Subsystem of blankName (saracardoso/Metabolic_Models), a genome-scale metabolic model of Homo sapiens. It holds 572 reactions and 55 genes.

1. uptake of 1-OH-midazolam-glucuronide into hepatocytes (MAR12336)
   1'-OH-midazolam-glucuronide [extracellular] -> 1'-OH-midazolam-glucuronide [cytosol]
   Evidence: PMID 17498391 Closed in the default model.

2. beta oxidation of 3-S-hydroxy-pravastatin-CoA to tatranor-CoA derivative in hepatocytes, mitochondria (MAR12371), EC 1.3.99.-, 4.2.1.17, 1.1.1.211, 2.3.1.16
   2 CoA + 2 FAD + 2 H2O + 2 NAD+ + 3'-S-hydroxy-pravastatin-CoA -> 2 acetyl-CoA + 2 FADH2 + 2 H+ + 2 NADH + O2 + 3'-S-hydroxy-pravastatin-tetranor-CoA  (mitochondria)
   Genes: ACADVL or HADHA or HADHB
   Evidence: PMID 1680649

3. 3HPVSTETCOAitm (MAR12897)
   3'-S-hydroxy-pravastatin-tetranor-CoA [mitochondria] <-> 3'-S-hydroxy-pravastatin-tetranor-CoA [cytosol]

4. 3HPVSTETCOAitx (MAR12898)
   3'-S-hydroxy-pravastatin-tetranor-CoA [peroxisome] <-> 3'-S-hydroxy-pravastatin-tetranor-CoA [cytosol]

5. 3HPVSTEThc (MAR12992)
   H2O + 3'-S-hydroxy-pravastatin-tetranor-CoA -> CoA + H+ + 3'-S-hydroxy-pravastatin-tetranor  (cytosol)

6. efflux of 3-S-hydroxy-pravastatin-tetranor into bile (MAR12373)
   ATP [cytosol] + H2O [cytosol] + 3'-S-hydroxy-pravastatin-tetranor [cytosol] -> ADP [cytosol] + H+ [cytosol] + Pi [cytosol] + 3'-S-hydroxy-pravastatin-tetranor [extracellular]
   Genes: ABCC2 or ABCB11 or ABCG2
   Evidence: PMID 16714062, 17177112 Closed in the default model.

7. exit of 3-S-hydroxy-pravastatin-tetranor into hepatic vein (MAR12374)
   3'-S-hydroxy-pravastatin-tetranor [cytosol] <-> 3'-S-hydroxy-pravastatin-tetranor [extracellular]
   Evidence: PMID 1680649, 11192473, 9804052, 16714062, 18563955

8. formation of 3-methoxy-acetaminophen in hepatocytes (MAR12386)
   SAM + 3-hydroxy-acetaminophen -> H+ + SAH + 3-methoxy-acetaminophen  (cytosol)
   Evidence: PMID 6705983, 3936286, 12418493 Closed in the default model.

9. sulphation of 3-methoxy-acetaminophen in hepatocytes (MAR12836)
   PAPS + SAH + 3-methoxy-acetaminophen -> PAP + SAM + sulphate-conjugate-3-methoxy-acetaminophen  (cytosol)
   Evidence: PMID 1026559, 11215692 Closed in the default model.

10. efflux of sulphate-conjugate-3-methoxy-acetaminophen into hepatic vein (MAR12837)
   ATP [cytosol] + H2O [cytosol] + sulphate-conjugate-3-methoxy-acetaminophen [cytosol] -> ADP [cytosol] + H+ [cytosol] + Pi [cytosol] + sulphate-conjugate-3-methoxy-acetaminophen [extracellular]
   Evidence: PMID 1026559, 11215692 Closed in the default model.

11. 3MEACMPitr (MAR12901)
   3-methoxy-acetaminophen [cytosol] -> 3-methoxy-acetaminophen [endoplasmic reticulum] Closed in the default model.

12. glucuronidation of 3-methoxy-acetaminophen in hepatocytes (MAR12728), EC 2.4.1.17
   SAH + UDP-glucuronate + 3-methoxy-acetaminophen -> SAM + UDP + glucuronide-conjugate of 3-methoxy-acetaminophen  (endoplasmic reticulum)
   Genes: UGT1A6 or UGT1A9 or UGT1A1
   Evidence: PMID 1026559, 11215692 Closed in the default model.

13. efflux of 3-OH-acetaminophen into hepatic vein (MAR12388)
   ATP [cytosol] + H2O [cytosol] + 3-hydroxy-acetaminophen [cytosol] -> ADP [cytosol] + H+ [cytosol] + Pi [cytosol] + 3-hydroxy-acetaminophen [extracellular]
   Evidence: PMID 1026559, 11215692 Closed in the default model.

14. oxidation of 3-alpha-iso-pravastatin to 5,6-epoxy-3-alpha-iso-pravastatin in hepatocytes (MAR12409), EC 1.14.13.-
   H+ + NADPH + O2 + 3-alpha-iso-pravastatin -> H2O + NADP+ + 5,6-epoxy-3-alpha-iso-pravastatin  (endoplasmic reticulum)
   Genes: CYP3A4
   Evidence: PMID 9929499, 1680649, 9804052, 11192474 Closed in the default model.

15. 56EPPVSitr (MAR12909)
   5,6-epoxy-3-alpha-iso-pravastatin [endoplasmic reticulum] -> 5,6-epoxy-3-alpha-iso-pravastatin [cytosol] Closed in the default model.

16. efflux of 5,6-epoxy-3-alpha-iso-pravastatin into bile (MAR12410)
   ATP [cytosol] + H2O [cytosol] + 5,6-epoxy-3-alpha-iso-pravastatin [cytosol] -> ADP [cytosol] + H+ [cytosol] + Pi [cytosol] + 5,6-epoxy-3-alpha-iso-pravastatin [extracellular]
   Genes: ABCC2 or ABCB11 or ABCG2
   Evidence: PMID 16714062, 17177112 Closed in the default model.

17. exit of 5,6-epoxy-3-alpha-iso-pravastatin into hepatic vein (MAR12411)
   5,6-epoxy-3-alpha-iso-pravastatin [cytosol] -> 5,6-epoxy-3-alpha-iso-pravastatin [extracellular]
   Evidence: PMID 1680649, 11192473, 9804052, 16714062, 18563955 Closed in the default model.

18. exit of 5-hydroxy-fluvastatin-glucuronide into hepatic vein for excretion in urine (MAR12413)
   5-hydroxy-fluvastatin-glucuronide [cytosol] -> 5-hydroxy-fluvastatin-glucuronide [extracellular]
   Evidence: PMID 8104114, 11368292 Closed in the default model.

19. conversion of 6-beta-carboxy simvastatin lactone to acid form (MAR12425), EC 3.1.1.2
   H2O + 6'-beta-carboxy-simvastatin-lactone form -> H+ + 6'-beta-carboxy-simvastatin-acid form  (cytosol)
   Genes: PON3
   Evidence: PMID 1976071, 9321523 Closed in the default model.

20. efflux of 6-beta-carboxy-simvastatin-acid form into bile (MAR12426)
   ATP [cytosol] + H2O [cytosol] + 6'-beta-carboxy-simvastatin-acid form [cytosol] -> ADP [cytosol] + H+ [cytosol] + Pi [cytosol] + 6'-beta-carboxy-simvastatin-acid form [extracellular] Closed in the default model.

21. uptake of 6-beta-hydroxy-lovastatin by hepatocytes (MAR12433)
   6'-beta-hydroxy-lovastatin lactone form [extracellular] <-> 6'-beta-hydroxy-lovastatin lactone form [cytosol]
   Evidence: PMID 16714062, 19785645

22. conversion of lactone form of 6-beta-hydroxy-lovastatin to acid form (MAR12432), EC 3.1.1.2
   H2O + 6'-beta-hydroxy-lovastatin lactone form -> H+ + 6'-beta-hydroxy-lovastatin-acid form  (cytosol)
   Genes: PON3
   Evidence: PMID 7905377 Closed in the default model.

23. acid catalyzed rearrangement of 6-beta-hydroxy-lovastatin-acid form (MAR12753)
   6'-beta-hydroxy-lovastatin-acid form -> 3'-hydroxy-iso-delta-4',5'-hydroxy acid form of lovastatin  (cytosol)
   Evidence: PMID 7905377

24. release of 3-hydroxy-iso-delta-4,5-hydroxy acid form of lovastatin into bile (MAR12754)
   ATP [cytosol] + H2O [cytosol] + 3'-hydroxy-iso-delta-4',5'-hydroxy acid form of lovastatin [cytosol] -> ADP [cytosol] + H+ [cytosol] + Pi [cytosol] + 3'-hydroxy-iso-delta-4',5'-hydroxy acid form of lovastatin [extracellular]
   Genes: ABCB1

25. 6HLVSTACIDitr (MAR12916)
   6'-beta-hydroxy-lovastatin-acid form [endoplasmic reticulum] <-> 6'-beta-hydroxy-lovastatin-acid form [cytosol]

26. 6HLVSTitr (MAR12915)
   6'-beta-hydroxy-lovastatin lactone form [endoplasmic reticulum] <-> 6'-beta-hydroxy-lovastatin lactone form [cytosol]

27. conversion of 6-beta-hydroxy-methyl simvastatin lactone to acid form (MAR12434), EC 3.1.1.2
   H2O + 6'-beta-hydroxy-methyl-simvastatin-lactone form -> H+ + 6'-beta-hydroxy-methyl-simvastatin-acid form  (cytosol)
   Genes: PON3
   Evidence: PMID 1976071, 9321523 Closed in the default model.

28. efflux of 6-beta-hydroxy-methyl-simvastatin-acid into bile (MAR12435)
   ATP [cytosol] + H2O [cytosol] + 6'-beta-hydroxy-methyl-simvastatin-acid form [cytosol] -> ADP [cytosol] + H+ [cytosol] + Pi [cytosol] + 6'-beta-hydroxy-methyl-simvastatin-acid form [extracellular] Closed in the default model.

29. uptake of 6-exomethylene-lovastatin by hepatocytes (MAR12442)
   6'-exomethylene-lovastatin lactone form [extracellular] <-> 6'-exomethylene-lovastatin lactone form [cytosol]
   Evidence: PMID 16714062, 19785645

30. conversion of lactone form of 6-exomethylene-lovastatin to acid form (MAR12440), EC 3.1.1.2
   H2O + 6'-exomethylene-lovastatin lactone form -> H+ + 6'-exomethylene-lovastatin-acid form  (cytosol)
   Genes: PON3
   Evidence: PMID 9929499, 15772423, 1929403 Closed in the default model.

31. release of 6-exomethylene-lovastatin-acid form into bile (MAR12441)
   ATP [cytosol] + H2O [cytosol] + 6'-exomethylene-lovastatin-acid form [cytosol] -> ADP [cytosol] + H+ [cytosol] + Pi [cytosol] + 6'-exomethylene-lovastatin-acid form [extracellular]
   Genes: ABCB1

32. 6MELVACIDitr (MAR12919)
   6'-exomethylene-lovastatin-acid form [endoplasmic reticulum] <-> 6'-exomethylene-lovastatin-acid form [cytosol]

33. 6MELVSTitr (MAR12920)
   6'-exomethylene-lovastatin lactone form [endoplasmic reticulum] <-> 6'-exomethylene-lovastatin lactone form [cytosol]

34. exit of 6-hydroxy-fluvastatin-glucuronide into hepatic vein for excretion in urine (MAR12445)
   6-hydroxy-fluvastatin-glucuronide [cytosol] -> 6-hydroxy-fluvastatin-glucuronide [extracellular]
   Evidence: PMID 8104114, 11368292 Closed in the default model.

35. efflux of 6-hydroxy-fluvastatin into bile for excretion into faeces (MAR12447)
   ATP [cytosol] + H2O [cytosol] + 6-hydroxy-fluvastatin [cytosol] -> ADP [cytosol] + H+ [cytosol] + Pi [cytosol] + 6-hydroxy-fluvastatin [extracellular] Closed in the default model.

36. oxidation of 3-alpha-iso-pravastatin to 7-hydroxy-3-alpha-iso-pravastatin in hepatocytes (MAR12457), EC 1.14.13.-
   H+ + NADPH + O2 + 3-alpha-iso-pravastatin -> H2O + NADP+ + 7-hydroxy-3-alpha-iso-pravastatin  (endoplasmic reticulum)
   Genes: CYP3A4
   Evidence: PMID 9929499, 1680649, 9804052, 11192474 Closed in the default model.

37. 7HPVSitr (MAR12925)
   7-hydroxy-3-alpha-iso-pravastatin [endoplasmic reticulum] -> 7-hydroxy-3-alpha-iso-pravastatin [cytosol] Closed in the default model.

38. efflux of 7-hydroxy-3-alpha-iso-pravastatin into bile (MAR12458)
   ATP [cytosol] + H2O [cytosol] + 7-hydroxy-3-alpha-iso-pravastatin [cytosol] -> ADP [cytosol] + H+ [cytosol] + Pi [cytosol] + 7-hydroxy-3-alpha-iso-pravastatin [extracellular]
   Genes: ABCC2 or ABCB11 or ABCG2
   Evidence: PMID 16714062, 17177112 Closed in the default model.

39. exit of 7-hydroxy-3-alpha-iso-pravastatin into hepatic vein (MAR12459)
   7-hydroxy-3-alpha-iso-pravastatin [cytosol] -> 7-hydroxy-3-alpha-iso-pravastatin [extracellular]
   Evidence: PMID 1680649, 11192473, 9804052, 16714062, 18563955 Closed in the default model.

40. uptake of allopurinol by the enterocytes (MAR12460)
   H+ [extracellular] + allopurinol [extracellular] -> H+ [cytosol] + allopurinol [cytosol]
   Genes: SLC28A3
   Evidence: PMID 17655371 Closed in the default model.

41. oxidation of allopurinol to oxypurinol in hepatocytes (MAR12472), EC 1.17.3.2, 1.2.3.1
   H2O + O2 + allopurinol -> H2O2 + oxypurinol  (cytosol)
   Genes: AOX1 or XDH
   Evidence: PMID 17655371

42. conjugation of oxypurinol to oxypurinol-1-riboside (MAR12802)
   oxypurinol + udp-ribose -> H+ + UDP + oxypurinol-1-riboside  (cytosol)
   Evidence: PMID 17655371 Closed in the default model.

43. release of oxypurinol-1-riboside into hepatic vein (MAR12804)
   oxypurinol-1-riboside [cytosol] -> oxypurinol-1-riboside [extracellular]
   Evidence: PMID 17655371 Closed in the default model.

44. conjugation of oxypurinol to oxypurinol-7-riboside (MAR12803)
   oxypurinol + udp-ribose -> H+ + UDP + oxypurinol-7-riboside  (cytosol)
   Evidence: PMID 17655371 Closed in the default model.

45. release of oxypurinol-7-riboside into hepatic vein (MAR12805)
   oxypurinol-7-riboside [cytosol] -> oxypurinol-7-riboside [extracellular]
   Evidence: PMID 17655371 Closed in the default model.

46. release of oxypurinol into portal blood (MAR12807)
   H+ [cytosol] + oxypurinol [cytosol] <-> H+ [extracellular] + oxypurinol [extracellular]
   Evidence: PMID 17655371

47. uptake of oxypurinol by hepatocytes (MAR12806)
   oxypurinol [extracellular] -> oxypurinol [cytosol]
   Genes: SLC22A7
   Evidence: PMID 17655371 Closed in the default model.

48. uptake of allopurinol by the hepatocytes (MAR12473)
   allopurinol [extracellular] <-> allopurinol [cytosol]
   Genes: SLC22A7
   Evidence: PMID 17655371

49. uptake of allopurinol by the enterocytes (MAR12471)
   Na+ [extracellular] + allopurinol [extracellular] -> Na+ [cytosol] + allopurinol [cytosol]
   Genes: SLC28A2 or SLC28A1 or SLC28A3
   Evidence: PMID 14625347, 17722647 Closed in the default model.

50. efflux of AM1Ac-cyclosporine into hepatic vein (MAR12480)
   AM1Ac (cyclosporine) [cytosol] -> AM1Ac (cyclosporine) [extracellular]
   Evidence: PMID 1788988, 8361996, 8595701, 3276417 Closed in the default model.

51. efflux of AM1c-glucuronide into bile (MAR12496)
   ATP [cytosol] + H2O [cytosol] + AM1c-glucuronide (cyclosporine) [cytosol] -> ADP [cytosol] + H+ [cytosol] + Pi [cytosol] + AM1c-glucuronide (cyclosporine) [extracellular]
   Evidence: PMID 8361996, 8595701, 3276417, 1788988 Closed in the default model.

52. release of S-carboxy ibuprofen glucuronide into hepatic vein (MAR12526)
   S-carboxy ibuprofen glucuronide [cytosol] -> S-carboxy ibuprofen glucuronide [extracellular]
   Evidence: PMID 9515184 Closed in the default model.

53. de-lactonization of cerivastatin-M31 to cerivastatin-M23 in hepatocytes (MAR12561)
   H+ + H2O + SAH + cerivastatin-M31 -> SAM + cerivastatin-M23  (cytosol)
   Evidence: PMID 9172950, 11950779, 15801541 Closed in the default model.

54. efflux of cerivastatin-M23 into bile (MAR12545)
   ATP [cytosol] + H2O [cytosol] + cerivastatin-M23 [cytosol] -> ADP [cytosol] + H+ [cytosol] + Pi [cytosol] + cerivastatin-M23 [extracellular]
   Genes: ABCG2 Closed in the default model.

55. exit of cerivastatin-M23 into hepatic vein (MAR12546)
   cerivastatin-M23 [cytosol] -> cerivastatin-M23 [extracellular]
   Evidence: PMID 10976657 Closed in the default model.

56. exit of deoxy-fluvastatin-dinor into hepatic vein for excretion in urine (MAR12563)
   deoxy-fluvastatin-dinor [cytosol] <-> deoxy-fluvastatin-dinor [extracellular]
   Evidence: PMID 8104114, 11368292

57. efflux of N-desisopropyl-fluvastatin into bile for excretion into faeces (MAR12565)
   ATP [cytosol] + H2O [cytosol] + N-desisopropyl-fluvastatin [cytosol] -> ADP [cytosol] + H+ [cytosol] + Pi [cytosol] + N-desisopropyl-fluvastatin [extracellular] Closed in the default model.

58. efflux of 31-O-Desmethyl,19-Hydroxy,37, 39-Epoxy-tacrolimus into bile (MAR12573)
   ATP [cytosol] + H2O [cytosol] + 31-O-Desmethyl,19-Hydroxy,37, 39-Epoxy-tacrolimus [cytosol] -> ADP [cytosol] + H+ [cytosol] + Pi [cytosol] + 31-O-Desmethyl,19-Hydroxy,37, 39-Epoxy-tacrolimus [extracellular]
   Evidence: PMID 10348790, 17965516, 12190331, 7534100 Closed in the default model.

59. exit of 31-O-Desmethyl,19-Hydroxy,37, 39-Epoxy-tacrolimus into hepatic vein (MAR12574)
   31-O-Desmethyl,19-Hydroxy,37, 39-Epoxy-tacrolimus [cytosol] -> 31-O-Desmethyl,19-Hydroxy,37, 39-Epoxy-tacrolimus [extracellular]
   Evidence: PMID 10348790, 17965516, 12190331, 7534100 Closed in the default model.

60. exit of des-isopropyl-dihydro-fluvastatin-tetranor-glucuronide into hepatic vein for excretion in urine (MAR12722)
   des-isopropyl-dihydro-fluvastatin-tetranor-glucuronide [cytosol] -> des-isopropyl-dihydro-fluvastatin-tetranor-glucuronide [extracellular]
   Evidence: PMID 8104114, 11368292 Closed in the default model.

61. exit of des-isopropyl-dihydro-fluvastatin-tetranor into hepatic vein for excretion in urine (MAR12723)
   des-isopropyl-dihydro-fluvastatin-tetranor [cytosol] -> des-isopropyl-dihydro-fluvastatin-tetranor [extracellular]
   Evidence: PMID 8104114, 11368292 Closed in the default model.

62. efflux of glucuronide-conjugate of 3-methoxy-acetaminophen into hepatic vein (MAR12729)
   ATP [cytosol] + H2O [cytosol] + glucuronide-conjugate of 3-methoxy-acetaminophen [cytosol] -> ADP [cytosol] + H+ [cytosol] + Pi [cytosol] + glucuronide-conjugate of 3-methoxy-acetaminophen [extracellular]
   Evidence: PMID 1026559, 11215692 Closed in the default model.

63. efflux of glucuronide-thiomethyl-acetaminophen conjugate into hepatic vein (MAR12733)
   ATP [cytosol] + H2O [cytosol] + glucuronide-thiomethyl-acetaminophen conjugate [cytosol] -> ADP [cytosol] + H+ [cytosol] + Pi [cytosol] + glucuronide-thiomethyl-acetaminophen conjugate [extracellular]
   Evidence: PMID 1026559, 11215692 Closed in the default model.

64. uptake of ibuprofen-R into hepatocytes (MAR12742)
   urate [cytosol] + ibuprofen-R [extracellular] <-> urate [extracellular] + ibuprofen-R [cytosol]
   Evidence: PMID 9918568, 21389119, 10462545, 18309312, 12883891

65. thioesterification of ibuprofen_R in hepatocytes (MAR12737), EC 6.2.1.3
   ATP + CoA + ibuprofen-R -> AMP + PPi + ibuprofen-CoA-R form  (cytosol)
   Genes: ACSL1
   Evidence: PMID 10725307, 1859831, 8381432, 18988084

66. chiral conversion of R to S form of iburpofen in hepatocytes (MAR12741), EC 5.1.99.4
   ibuprofen-CoA-R form <-> ibuprofen-CoA-S form  (cytosol)
   Genes: AMACR
   Evidence: PMID 8381432, 19949916

67. hydrolysis of ibuprofen-CoA in hepatocytes (MAR12744), EC 3.1.2.2, 3.1.2.27, 3.1.2.-
   H2O + ibuprofen-CoA-S form -> CoA + H+ + ibuprofen-S  (cytosol)
   Genes: ACOT8 or ACOT2 or ACOT11 or ACOT4
   Evidence: PMID 9299485

68. biliary excretion of ibuprofen from hepatocytes (MAR12750)
   ATP [cytosol] + H2O [cytosol] + ibuprofen-S [cytosol] -> ADP [cytosol] + H+ [cytosol] + Pi [cytosol] + ibuprofen-S [extracellular]
   Evidence: PMID 20032540 Closed in the default model.

69. uptake of ibuprofen-S into hepatocytes (MAR12751)
   urate [cytosol] + ibuprofen-S [extracellular] -> urate [extracellular] + ibuprofen-S [cytosol]
   Evidence: PMID 9918568, 21389119, 10462545, 18309312, 12883891 Closed in the default model.

70. passive diffusion of ibuprofen_S (MAR12752)
   ibuprofen-S [extracellular] <-> ibuprofen-S [cytosol]
   Evidence: PMID 20726987

71. IBUP_Sitr (MAR12956)
   ibuprofen-S [cytosol] -> ibuprofen-S [endoplasmic reticulum] Closed in the default model.

72. glucuronidation of ibuprofen in hepatocytes (MAR12736), EC 2.4.1.17
   UDP-glucuronate + ibuprofen-S -> UDP + ibuprofen acyl glucuronide  (endoplasmic reticulum)
   Genes: UGT2B7 or UGT1A9 or UGT1A3
   Evidence: PMID 21862693, 11154740, 10836148, 20926620 Closed in the default model.

73. IBUPGLUCitr (MAR12957)
   ibuprofen acyl glucuronide [endoplasmic reticulum] -> ibuprofen acyl glucuronide [cytosol] Closed in the default model.

74. release of iboprofen acyl glucuronides into the portal blood (MAR12735)
   ATP [cytosol] + H2O [cytosol] + ibuprofen acyl glucuronide [cytosol] -> ADP [cytosol] + H+ [cytosol] + Pi [cytosol] + ibuprofen acyl glucuronide [extracellular]
   Evidence: PMID 19889793 Closed in the default model.

75. uptake of ibuprofen acyl glucuronide into hepatocytes (MAR12734)
   ibuprofen acyl glucuronide [extracellular] -> ibuprofen acyl glucuronide [cytosol] Closed in the default model.

76. oxidation of S-ibuprofen to 1-hydroxy ibuprofen (MAR12746), EC 1.14.13.-
   H+ + NADPH + O2 + ibuprofen-S -> H2O + NADP+ + 1-hydroxy S-ibuprofen  (endoplasmic reticulum)
   Genes: CYP2C9
   Evidence: PMID 12296989 Closed in the default model.

77. glucuronidation of 1-hydroxy ibuprofen (MAR12333), EC 2.4.1.17
   UDP-glucuronate + 1-hydroxy S-ibuprofen -> UDP + 1-hydroxy S-ibuprofen-glucuronide  (endoplasmic reticulum)
   Genes: UGT2B7 or UGT1A9 or UGT1A3
   Evidence: PMID 9515184 Closed in the default model.

78. 1HIBUPGLUitr (MAR12882)
   1-hydroxy S-ibuprofen-glucuronide [endoplasmic reticulum] -> 1-hydroxy S-ibuprofen-glucuronide [cytosol] Closed in the default model.

79. release of 1-hydroxy S-ibuprofen-glucuronide into hepatic vein (MAR12332)
   1-hydroxy S-ibuprofen-glucuronide [cytosol] -> 1-hydroxy S-ibuprofen-glucuronide [extracellular]
   Evidence: PMID 9515184 Closed in the default model.

80. 1HIBUP_Sitr (MAR12881)
   1-hydroxy S-ibuprofen [endoplasmic reticulum] -> 1-hydroxy S-ibuprofen [cytosol] Closed in the default model.

81. release of 1-hydroxy-ibuprofen into hepatic vein (MAR12334)
   1-hydroxy S-ibuprofen [cytosol] -> 1-hydroxy S-ibuprofen [extracellular]
   Evidence: PMID 9515184 Closed in the default model.

82. oxidation of S-ibuprofen to 2-hydroxy-ibuprofen in heaptocytes (MAR12747), EC 1.14.13.-, 1.14.14.1
   H+ + NADPH + O2 + ibuprofen-S -> H2O + NADP+ + 2-hydroxy-S-ibuprofen  (endoplasmic reticulum)
   Genes: CYP2C9 or CYP2C8 or CYP3A4 or CYP2C19
   Evidence: PMID 9296349, 12296989, 18787056 Closed in the default model.

83. glucuronidation of S-2-hydroxy ibuprofen (MAR12355), EC 2.4.1.17
   UDP-glucuronate + 2-hydroxy-S-ibuprofen -> UDP + 2-hydroxy S-ibuprofen-glucuronide  (endoplasmic reticulum)
   Genes: UGT2B7 or UGT1A9 or UGT1A3
   Evidence: PMID 9515184 Closed in the default model.

84. 2HIBUPGLUC_Sitr (MAR12888)
   2-hydroxy S-ibuprofen-glucuronide [endoplasmic reticulum] -> 2-hydroxy S-ibuprofen-glucuronide [cytosol] Closed in the default model.

85. release of 2-hydroxy S-ibuprofen-glucuronide into hepatic vein (MAR12353)
   2-hydroxy S-ibuprofen-glucuronide [cytosol] -> 2-hydroxy S-ibuprofen-glucuronide [extracellular]
   Evidence: PMID 9515184 Closed in the default model.

86. 2HIBUP_Sitr (MAR12887)
   2-hydroxy-S-ibuprofen [endoplasmic reticulum] -> 2-hydroxy-S-ibuprofen [cytosol] Closed in the default model.

87. release of S-2-hydroxy-ibuprofen into hepatic vein (MAR12356)
   2-hydroxy-S-ibuprofen [cytosol] -> 2-hydroxy-S-ibuprofen [extracellular]
   Evidence: PMID 9515184 Closed in the default model.

88. oxidation of S-ibuprofen to 3-hydroxy-ibuprofen in heaptocytes (MAR12748), EC 1.14.13.-, 1.14.14.1
   H+ + NADPH + O2 + ibuprofen-S -> H2O + NADP+ + 3-hydroxy S-ibuprofen  (endoplasmic reticulum)
   Genes: CYP2C9 or CYP2C8 or CYP3A4 or CYP2C19
   Evidence: PMID 9296349, 18787056 Closed in the default model.

89. glucuronidation of S-3-hydroxy ibuprofen (MAR12367), EC 2.4.1.17
   UDP-glucuronate + 3-hydroxy S-ibuprofen -> UDP + 3-hydroxy S-ibuprofen-glucuronide  (endoplasmic reticulum)
   Genes: UGT2B7 or UGT1A9 or UGT1A3
   Evidence: PMID 9515184 Closed in the default model.

90. 3HIBUPGLUC_Sitr (MAR12892)
   3-hydroxy S-ibuprofen-glucuronide [endoplasmic reticulum] -> 3-hydroxy S-ibuprofen-glucuronide [cytosol] Closed in the default model.

91. release of 3-hydroxy S-ibuprofen-glucuronide into hepatic vein (MAR12365)
   3-hydroxy S-ibuprofen-glucuronide [cytosol] -> 3-hydroxy S-ibuprofen-glucuronide [extracellular]
   Evidence: PMID 9515184 Closed in the default model.

92. 3HIBUP_Sitr (MAR13022)
   3-hydroxy S-ibuprofen [endoplasmic reticulum] -> 3-hydroxy S-ibuprofen [cytosol] Closed in the default model.

93. release of S-3-hydroxy-ibuprofen into hepatic vein (MAR12368)
   3-hydroxy S-ibuprofen [cytosol] -> 3-hydroxy S-ibuprofen [extracellular]
   Evidence: PMID 9515184 Closed in the default model.

94. oxidation of S-3-hydroxy ibuprofen to S-carboxy ibuprofen (MAR12749), EC 1.14.13.-
   O2 + 3-hydroxy S-ibuprofen -> H+ + H2O + S-carboxy ibuprofen  (cytosol)
   Genes: CYP2C9
   Evidence: PMID 9515184, 12296989, 9296349 Closed in the default model.

95. release of S-carboxy ibuprofen into hepatic vein (MAR12529)
   S-carboxy ibuprofen [cytosol] -> S-carboxy ibuprofen [extracellular]
   Evidence: PMID 9515184 Closed in the default model.

96. CARIBUP_Sitr (MAR12936)
   S-carboxy ibuprofen [cytosol] -> S-carboxy ibuprofen [endoplasmic reticulum] Closed in the default model.

97. glucuronidation of S-carboxy ibuprofen (MAR12528), EC 2.4.1.17
   UDP-glucuronate + S-carboxy ibuprofen -> UDP + S-carboxy ibuprofen glucuronide  (endoplasmic reticulum)
   Genes: UGT2B7 or UGT1A9 or UGT1A3
   Evidence: PMID 9515184 Closed in the default model.

98. taurine conjugation of S-ibuprofen (MAR12745)
   taurine + ibuprofen-CoA-S form -> CoA + H+ + taurine conjugate of S-ibuprofen  (cytosol) Closed in the default model.

99. release of taurine conjugate of S-ibuprofen into hepatic vein (MAR12853)
   taurine conjugate of S-ibuprofen [cytosol] -> taurine conjugate of S-ibuprofen [extracellular]
   Evidence: PMID 9515184 Closed in the default model.

100. passive diffusion of ibuprofen_R (MAR12743)
   ibuprofen-R [extracellular] <-> ibuprofen-R [cytosol]
   Evidence: PMID 20726987

101. IBUP_Ritr (MAR12955)
   ibuprofen-R [cytosol] -> ibuprofen-R [endoplasmic reticulum] Closed in the default model.

102. oxidation of R-ibuprofen to 2-hydroxy-ibuprofen in heaptocytes (MAR12738), EC 1.14.13.-, 1.14.14.1
   H+ + NADPH + O2 + ibuprofen-R -> H2O + NADP+ + 2-hydroxy-R-ibuprofen  (endoplasmic reticulum)
   Genes: CYP2C9 or CYP2C8 or CYP3A4 or CYP2C19
   Evidence: PMID 9296349, 18787056 Closed in the default model.

103. 2HIBUP_Ritr (MAR12886)
   2-hydroxy-R-ibuprofen [endoplasmic reticulum] -> 2-hydroxy-R-ibuprofen [cytosol] Closed in the default model.

104. release of R-2-hydroxy-ibuprofen into hepatic vein (MAR12354)
   2-hydroxy-R-ibuprofen [cytosol] -> 2-hydroxy-R-ibuprofen [extracellular]
   Evidence: PMID 9515184 Closed in the default model.

105. oxidation of R-ibuprofen to 3-hydroxy-ibuprofen in heaptocytes (MAR12739), EC 1.14.13.-, 1.14.14.1
   H+ + NADPH + O2 + ibuprofen-R -> H2O + NADP+ + 3-hydroxy R-ibuprofen  (endoplasmic reticulum)
   Genes: CYP2C9 or CYP2C8 or CYP3A4 or CYP2C19
   Evidence: PMID 9296349, 18787056 Closed in the default model.

106. 3HIBUP_Ritr (MAR12891)
   3-hydroxy R-ibuprofen [endoplasmic reticulum] -> 3-hydroxy R-ibuprofen [cytosol] Closed in the default model.

107. release of R-3-hydroxy-ibuprofen into hepatic vein (MAR12366)
   3-hydroxy R-ibuprofen [cytosol] -> 3-hydroxy R-ibuprofen [extracellular]
   Evidence: PMID 9515184 Closed in the default model.

108. oxidation of R-3-hydroxy ibuprofen to R-carboxy ibuprofen (MAR12740), EC 1.14.13.-
   O2 + 3-hydroxy R-ibuprofen -> H+ + H2O + R-carboxy ibuprofen  (cytosol)
   Genes: CYP2C9
   Evidence: PMID 9515184, 12296989, 9296349 Closed in the default model.

109. release of R-carboxy ibuprofen into hepatic vein (MAR12527)
   R-carboxy ibuprofen [cytosol] -> R-carboxy ibuprofen [extracellular]
   Evidence: PMID 9515184 Closed in the default model.

110. uptake of Losartan-E3174 into hepatocytes via diffusion (MAR12755)
   Losartan-E3174/ losartan-M6 [extracellular] -> Losartan-E3174/ losartan-M6 [cytosol]
   Evidence: PMID 16029066 Closed in the default model.

111. efflux of Losartan-N1-glucuronide into hepatic vein (MAR12759)
   Losartan-N1-glucuronide [cytosol] -> Losartan-N1-glucuronide [extracellular]
   Evidence: PMID 9918907, 16029066, 9518174, 1352222 Closed in the default model.

112. efflux of Losartan-M1 into hepatic vein (MAR12762)
   Losartan-M1 [cytosol] -> Losartan-M1 [extracellular]
   Evidence: PMID 9918907, 16029066, 9518174, 1352222 Closed in the default model.

113. efflux of Losartan-M2 into hepatic vein (MAR12764)
   Losartan-M2 [cytosol] -> Losartan-M2 [extracellular]
   Evidence: PMID 9918907, 16029066, 9518174, 1352222 Closed in the default model.

114. efflux of Losartan-M4 (glucuronide derivative) into hepatic vein (MAR12766)
   Losartan-M4 (glucuronide derivative) [cytosol] -> Losartan-M4 (glucuronide derivative) [extracellular]
   Evidence: PMID 9918907, 16029066, 9518174, 1352222 Closed in the default model.

115. efflux of Losartan-M5 into hepatic vein (MAR12768)
   Losartan-M5 [cytosol] -> Losartan-M5 [extracellular]
   Evidence: PMID 9918907, 16029066, 9518174, 1352222 Closed in the default model.

116. uptake of Losartan-N2-glucuronide / Losartan-M7 into hepatocytes via diffusion (MAR12769)
   Losartan-N2-glucuronide / Losartan-M7 [extracellular] -> Losartan-N2-glucuronide / Losartan-M7 [cytosol]
   Evidence: PMID 16029066 Closed in the default model.

117. efflux of N-desmethyl-rosuvastatin into bile (MAR12793)
   ATP [cytosol] + H2O [cytosol] + N-desmethyl-rosuvastatin [cytosol] -> ADP [cytosol] + H+ [cytosol] + Pi [cytosol] + N-desmethyl-rosuvastatin [extracellular]
   Genes: ABCG2 Closed in the default model.

118. oxidation of nifepine to nitropyridine metabolite in hepatocytes (MAR12801)
   NADP+ + nifedipine -> H+ + NADPH + Nitropyridine metabolite of nifedipine  (cytosol)
   Evidence: PMID 3203042, 12814972, 3609112 Closed in the default model.

119. exit of nitropyridine metabolite of nifedipine into portal vein (MAR12799)
   Nitropyridine metabolite of nifedipine [cytosol] <-> Nitropyridine metabolite of nifedipine [extracellular]
   Evidence: PMID 3203042

120. NFDNPYitr (MAR12971)
   Nitropyridine metabolite of nifedipine [cytosol] <-> Nitropyridine metabolite of nifedipine [endoplasmic reticulum]

121. demethylation of nitropyridine metabolite of nifedipine in hepatocytes (MAR12796)
   SAH + Nitropyridine metabolite of nifedipine -> SAM + acid metabolite of nifedipine  (endoplasmic reticulum)
   Evidence: PMID 3203042, 12814972, 3609112

122. oxidation of acid metabolite of nifedipine in hepatocytes (MAR12794), EC 1.14.13.-, 1.14.14.1
   H+ + NADPH + O2 + acid metabolite of nifedipine -> H2O + NADP+ + hydroxy metabolite of nifedipine  (endoplasmic reticulum)
   Genes: CYP3A5 or CYP3A4
   Evidence: PMID 3203042, 12814972, 3609112

123. NFDOHitr (MAR12972)
   hydroxy metabolite of nifedipine [endoplasmic reticulum] <-> hydroxy metabolite of nifedipine [cytosol]

124. lactonization of hydroxy metabolite of nifedipine in hepatocytes (MAR12797)
   H+ + hydroxy metabolite of nifedipine -> H2O + lactone form of nifedipine  (cytosol)
   Evidence: PMID 3203042, 12814972, 3609112 Closed in the default model.

125. exit of lactone form of nifedipine into portal vein (MAR12798)
   lactone form of nifedipine [cytosol] -> lactone form of nifedipine [extracellular]
   Evidence: PMID 3203042 Closed in the default model.

126. exit of hydroxy metabolite of nifedipine into portal vein (MAR12800)
   hydroxy metabolite of nifedipine [cytosol] <-> hydroxy metabolite of nifedipine [extracellular]
   Evidence: PMID 3203042

127. NFDACitr (MAR12999)
   acid metabolite of nifedipine [endoplasmic reticulum] -> acid metabolite of nifedipine [cytosol] Closed in the default model.

128. exit of acid metabolite of nifedipine into portal vein (MAR12795)
   acid metabolite of nifedipine [cytosol] -> acid metabolite of nifedipine [extracellular]
   Evidence: PMID 3203042 Closed in the default model.

129. efflux of pitavastatin-M3 into bile (MAR12816)
   ATP [cytosol] + H2O [cytosol] + pitavastatin-M3 [cytosol] -> ADP [cytosol] + H+ [cytosol] + Pi [cytosol] + pitavastatin-M3 [extracellular]
   Genes: ABCG2 Closed in the default model.

130. efflux of rosuvastatin-5S-lactone into bile (MAR12831)
   ATP [cytosol] + H2O [cytosol] + rosuvastatin-5S-lactone [cytosol] -> ADP [cytosol] + H+ [cytosol] + Pi [cytosol] + rosuvastatin-5S-lactone [extracellular]
   Genes: ABCG2 Closed in the default model.

131. conversion of lactone to open acid form of rosuvastatin (MAR12832), EC 3.1.1.81
   2 H2O + rosuvastatin-5S-lactone -> 2 H+ + rosuvastatin  (cytosol)
   Genes: PON3
   Evidence: PMID 14693307, 11256847, 22108655, 11950779, 15801541 Closed in the default model.

132. efflux of rosuvastatin by BCRP from the enterocytes into lumen (MAR12828)
   ATP [cytosol] + H2O [cytosol] + rosuvastatin [cytosol] -> ADP [cytosol] + H+ [cytosol] + Pi [cytosol] + rosuvastatin [extracellular]
   Genes: ABCG2 Closed in the default model.

133. uptake of rosuvastatin by enterocytes (MAR12835)
   HCO3- [cytosol] + rosuvastatin [extracellular] -> HCO3- [extracellular] + rosuvastatin [cytosol]
   Genes: SLCO1A2 or SLCO2B1 Closed in the default model.

134. uptake of 2-hydroxy-atorvastatin-acid into hepatocytes (MAR12346)
   HCO3- [cytosol] + 2-hydroxy-atorvastatin-acid / ortho-hydroxy-atorvastatin acid [extracellular] <-> HCO3- [extracellular] + 2-hydroxy-atorvastatin-acid / ortho-hydroxy-atorvastatin acid [cytosol]
   Genes: SLCO1B1 or SLCO2B1

135. uptake of 4-hydroxy-atorvastatin-acid into hepatocytes (MAR12396)
   HCO3- [cytosol] + 4-hydroxy-atorvastatin-acid / para-hydroxy-atorvastatin acid [extracellular] <-> HCO3- [extracellular] + 4-hydroxy-atorvastatin-acid / para-hydroxy-atorvastatin acid [cytosol]
   Genes: SLCO1B1 or SLCO2B1

136. uptake of 4-hydroxy-atorvastatin-lactone into hepatocytes (MAR12401)
   HCO3- [cytosol] + 4-hydroxy-atorvastatin-lactone / para-hydroxy-atorvastatin lactone [extracellular] <-> HCO3- [extracellular] + 4-hydroxy-atorvastatin-lactone / para-hydroxy-atorvastatin lactone [cytosol]
   Genes: SLCO1B1 or SLCO2B1

137. conversion of 4-hydroxy-atorvastatin-lactone to its acid form in hepatocytes (MAR12393), EC 3.1.1.2
   H2O + 4-hydroxy-atorvastatin-lactone / para-hydroxy-atorvastatin lactone -> H+ + 4-hydroxy-atorvastatin-acid / para-hydroxy-atorvastatin acid  (cytosol)
   Genes: PON3
   Evidence: PMID 11038166, 14531725, 11950779 Closed in the default model.

138. efflux of 4-hydroxy-atorvastatin-acid into bile (MAR12394)
   ATP [cytosol] + H2O [cytosol] + 4-hydroxy-atorvastatin-acid / para-hydroxy-atorvastatin acid [cytosol] -> ADP [cytosol] + H+ [cytosol] + Pi [cytosol] + 4-hydroxy-atorvastatin-acid / para-hydroxy-atorvastatin acid [extracellular]
   Genes: ABCC2 or ABCB1
   Evidence: PMID 17470524, 16258024 Closed in the default model.

139. efflux of 4-hydroxy-atorvastatin-acid into portal blood (MAR12395)
   4-hydroxy-atorvastatin-acid / para-hydroxy-atorvastatin acid [cytosol] -> 4-hydroxy-atorvastatin-acid / para-hydroxy-atorvastatin acid [extracellular]
   Evidence: PMID 14531725, 9804052, 12036392, 18720283 Closed in the default model.

140. conversion of 4-hydroxy-atorvastatin-lactone to its acid form in hepatocytes (MAR12398)
   ATP + 4-hydroxy-atorvastatin-acid / para-hydroxy-atorvastatin acid -> AMP + PPi + 4-hydroxy-atorvastatin-lactone / para-hydroxy-atorvastatin lactone  (cytosol)
   Evidence: PMID 11038166, 14531725, 11950779 Closed in the default model.

141. efflux of 4-hydroxy-atorvastatin-lactone into bile (MAR12399)
   ATP [cytosol] + H2O [cytosol] + 4-hydroxy-atorvastatin-lactone / para-hydroxy-atorvastatin lactone [cytosol] -> ADP [cytosol] + H+ [cytosol] + Pi [cytosol] + 4-hydroxy-atorvastatin-lactone / para-hydroxy-atorvastatin lactone [extracellular]
   Genes: ABCC2 or ABCB1
   Evidence: PMID 17470524, 16258024 Closed in the default model.

142. efflux of 4-hydroxy-atorvastatin-lactone into portal blood (MAR12400)
   4-hydroxy-atorvastatin-lactone / para-hydroxy-atorvastatin lactone [cytosol] -> 4-hydroxy-atorvastatin-lactone / para-hydroxy-atorvastatin lactone [extracellular]
   Evidence: PMID 14531725, 9804052, 12036392, 18720283 Closed in the default model.